Glyoxylate and dicarboxylate metabolism in Granulicatella adiacens ATCC 49175
Subsystem of AGORA 1.03 Granulicatella adiacens ATCC 49175, a genome-scale metabolic model of Granulicatella adiacens ATCC 49175. It holds 3 reactions and 2 genes.

- 2-Hydroxy-3-oxopropanoate + H+ + NADH <-> D-glycerate + NAD+ in the cytosol. tartronate semialdehyde reductase (EC 1.1.1, 1.1.1.60), encoded by g.2710.peg.784 or g.2710.peg.784.
- ATP + D-glycerate -> D-Glycerate 2-phosphate + ADP + H+ in the cytosol. Glycerate Kinase (EC 2.7.1.165, 2.7.1.31), encoded by g.2710.peg.210.
- 2-Hydroxy-3-oxopropanoate + H+ + NADPH -> D-glycerate + NADP+ in the cytosol. tartronate semialdehyde reductase, NADP, encoded by g.2710.peg.784 or g.2710.peg.784.

Genes: g.2710.peg.210, g.2710.peg.784